AGORA2 Bacteroides nov ERR2221405: Transport, periplasmatic
Organism: Bacteroides nov ERR2221405
233 reactions.

1. meso-2,6-Diaminoheptanedioate diffusion extracellular to periplasm
   meso-2,6-Diaminoheptanedioate [extracellular space] <-> meso-2,6-Diaminoheptanedioate [periplasm]

2. meso-2,6-Diaminoheptanedioate transport via proton symport, reversible, periplasmatic
   meso-2,6-Diaminoheptanedioate [periplasm] + H+ [periplasm] <-> meso-2,6-Diaminoheptanedioate [cytosol] + H+ [cytosol]

3. 4-Aminobenzoate diffusion extracellular to periplasm
   4-Aminobenzoate [extracellular space] <-> 4-Aminobenzoate [periplasm]

4. 4-aminobenzoic acid transport via proton symport, periplasmatic
   4-Aminobenzoate [periplasm] + H+ [periplasm] -> 4-Aminobenzoate [cytosol] + H+ [cytosol]

5. acetate diffusion extracellular to periplasm
   Acetate [extracellular space] <-> Acetate [periplasm]

6. acetate transporter, periplasmatic
   Acetate [periplasm] <-> Acetate [cytosol]

7. Adenine diffusion extracellular to periplasm
   Adenine [extracellular space] <-> Adenine [periplasm]

8. adenine transport in via proton symport, periplasmatic
   Adenine [periplasm] + H+ [periplasm] -> Adenine [cytosol] + H+ [cytosol]

9. Adenosine diffusion extracellular to periplasm
   Adenosine [extracellular space] <-> Adenosine [periplasm]

10. Adenosine Transport Cnt3, periplasmatic
   Adenosine [periplasm] + H+ [periplasm] <-> Adenosine [cytosol] + H+ [cytosol]

11. Adenosylcobalamin diffusion extracellular to periplasm
   Adenosylcobalamin [extracellular space] <-> Adenosylcobalamin [periplasm]

12. Adenosylcobalamin transport via ABC system, periplasmatic
   Adenosylcobalamin [periplasm] + ATP [cytosol] + H2O [cytosol] -> Adenosylcobalamin [cytosol] + ADP [cytosol] + H+ [cytosol] + phosphate [cytosol]

13. L-alanine diffusion extracellular to periplasm
   L-alanine [extracellular space] <-> L-alanine [periplasm]

14. L-Alanine Reversible Transport via Proton Symport, periplasmatic
   L-alanine [periplasm] + H+ [periplasm] <-> L-alanine [cytosol] + H+ [cytosol]

15. Arabinotriose diffusion extracellular to periplasm
   Arabinotriose [extracellular space] <-> Arabinotriose [periplasm]

16. L-arabinose diffusion extracellular to periplasm
   L-arabinose [extracellular space] <-> L-arabinose [periplasm]

17. L-arginine diffusion extracellular to periplasm
   L-arginine [extracellular space] <-> L-arginine [periplasm]

18. L arginine transport in via proton symport, periplasmatic
   L-arginine [periplasm] + H+ [periplasm] -> L-arginine [cytosol] + H+ [cytosol]

19. Arsenobetaine diffusion extracellular to periplasm
   Arsenobetaine [extracellular space] <-> Arsenobetaine [periplasm]

20. arsenobetaine transport in via ABC system, periplasmatic
   Arsenobetaine [periplasm] + ATP [cytosol] + H2O [cytosol] -> ADP [cytosol] + Arsenobetaine [cytosol] + H+ [cytosol] + phosphate [cytosol]

21. L-asparagine diffusion extracellular to periplasm
   L-asparagine [extracellular space] <-> L-asparagine [periplasm]

22. L-asparagine reversible transport via proton symport, periplasmatic
   L-asparagine [periplasm] + H+ [periplasm] <-> L-asparagine [cytosol] + H+ [cytosol]

23. L-aspartate diffusion extracellular to periplasm
   L-aspartate [extracellular space] <-> L-aspartate [periplasm]

24. L-aspartate reversible transport via proton symport, periplasmatic
   L-aspartate [periplasm] + H+ [periplasm] <-> L-aspartate [cytosol] + H+ [cytosol]

25. Biotin diffusion extracellular to periplasm
   Biotin [extracellular space] <-> Biotin [periplasm]

26. Biotin transport via ABC system, periplasmatic
   ATP [cytosol] + Biotin [periplasm] + H2O [cytosol] -> ADP [cytosol] + Biotin [cytosol] + H+ [cytosol] + phosphate [cytosol]

27. Benzamide transport via proton symport, periplasm
   Benzamide [periplasm] + H+ [periplasm] <-> Benzamide [cytosol] + H+ [cytosol]

28. beta-glucuronidase reaction product export Benzoate, periplasmatic
   benzoate [cytosol] -> benzoate [periplasm]

29. benzoate diffusion extracellular to periplasm
   benzoate [extracellular space] <-> benzoate [periplasm]

30. calcium(2+) diffusion extracellular to periplasm, EC 3.6.3.8
   calcium(2+) [extracellular space] <-> calcium(2+) [periplasm]

31. citrate-ca2[c]:H+ symporter, periplasmatic
   calcium(2+) [periplasm] + Citrate [periplasm] + H+ [periplasm] <-> calcium(2+) [cytosol] + Citrate [cytosol] + H+ [cytosol]

32. Cob(I)alamin diffusion extracellular to periplasm
   Cob(I)alamin [extracellular space] <-> Cob(I)alamin [periplasm]

33. Cob(1)alamin transport via ABC system, periplasmatic, EC 3.6.3.33
   ATP [cytosol] + Cob(I)alamin [periplasm] + H2O [cytosol] -> ADP [cytosol] + Cob(I)alamin [cytosol] + H+ [cytosol] + phosphate [cytosol]

34. Cob(II)alamin diffusion extracellular to periplasm
   Cob(II)alamin [extracellular space] <-> Cob(II)alamin [periplasm]

35. Cob(II)alamin transport via ABC system, periplasmatic
   ATP [cytosol] + Cob(II)alamin [periplasm] + H2O [cytosol] -> ADP [cytosol] + Cob(II)alamin [cytosol] + H+ [cytosol] + phosphate [cytosol]

36. cadmium transport out via ABC system, periplasmatic
   ATP [cytosol] + Cadmium [cytosol] + H2O [cytosol] -> ADP [cytosol] + Cadmium [periplasm] + H+ [cytosol] + phosphate [cytosol]

37. cadmium transport out via antiport, reversible, periplasmatic
   Cadmium [cytosol] + H+ [periplasm] + potassium [periplasm] <-> Cadmium [periplasm] + H+ [cytosol] + potassium [cytosol]

38. Cadmium diffusion extracellular to periplasm
   Cadmium [extracellular space] <-> Cadmium [periplasm]

39. potassium transport via uniport reversible (facilitated diffusion), periplasmatic
   potassium [periplasm] <-> potassium [cytosol]

40. potassium proton antiporter irreversible, periplasmatic
   H+ [periplasm] + potassium [cytosol] -> H+ [cytosol] + potassium [periplasm]

41. potassium diffusion extracellular to periplasm
   potassium [extracellular space] <-> potassium [periplasm]

42. ZN2t4, periplasmatic
   H+ [periplasm] + potassium [periplasm] + Zinc [cytosol] <-> H+ [cytosol] + potassium [cytosol] + Zinc [periplasm]

43. Zinc diffusion extracellular to periplasm
   Zinc [extracellular space] <-> Zinc [periplasm]

44. zinc transport via ABC system, periplasmatic, EC 3.6.3.5
   ATP [cytosol] + H2O [cytosol] + Zinc [periplasm] -> ADP [cytosol] + H+ [cytosol] + phosphate [cytosol] + Zinc [cytosol]

45. Cholesterol uptake (extracellular), periplasmatic
   cholesterol [periplasm] -> cholesterol [cytosol]

46. Citrate diffusion extracellular to periplasm
   Citrate [extracellular space] <-> Citrate [periplasm]

47. Chloride diffusion extracellular to periplasm
   Chloride [extracellular space] <-> Chloride [periplasm]

48. Major Facilitator(MFS) TCDB:2.A.1.14.6, periplasmatic
   Chloride [periplasm] <-> Chloride [cytosol]

49. carbon dioxide diffusion extracellular to periplasm
   CO2 [extracellular space] <-> CO2 [periplasm]

50. CO2 Transporter via Diffusion, periplasmatic
   CO2 [periplasm] <-> CO2 [cytosol]

51. Co2+ diffusion extracellular to periplasm
   Co2+ [extracellular space] <-> Co2+ [periplasm]

52. cobalt transport in/out via permease (no H+), periplasmatic
   Co2+ [cytosol] <-> Co2+ [periplasm]

53. chromate transport out via proton antiport, periplasmatic
   chromate [cytosol] + H+ [periplasm] <-> chromate [periplasm] + H+ [cytosol]

54. chromate diffusion extracellular to periplasm
   chromate [extracellular space] <-> chromate [periplasm]

55. crotonobetaine diffusion extracellular to periplasm
   crotonobetaine [extracellular space] <-> crotonobetaine [periplasm]

56. Crotono-betaine ABC transport, periplasmatic
   ATP [cytosol] + crotonobetaine [periplasm] + H2O [cytosol] -> ADP [cytosol] + crotonobetaine [cytosol] + H+ [cytosol] + phosphate [cytosol]

57. Cu2+ diffusion extracellular to periplasm
   Cu2+ [extracellular space] <-> Cu2+ [periplasm]

58. Copper transport via ABC system, periplasmatic
   ATP [cytosol] + Cu2+ [periplasm] + H2O [cytosol] -> ADP [cytosol] + Cu2+ [cytosol] + H+ [cytosol] + phosphate [cytosol]

59. Copper export via ATPase, periplasmatic
   ATP [cytosol] + Cu2+ [cytosol] + H2O [cytosol] -> ADP [cytosol] + Cu2+ [periplasm] + H+ [cytosol] + phosphate [cytosol]

60. L-cysteine diffusion extracellular to periplasm
   L-cysteine [extracellular space] <-> L-cysteine [periplasm]

61. L-cysteine reversible transport via proton symport, periplasmatic
   L-cysteine [periplasm] + H+ [periplasm] <-> L-cysteine [cytosol] + H+ [cytosol]

62. Cytidine diffusion extracellular to periplasm
   Cytidine [extracellular space] <-> Cytidine [periplasm]

63. Cytidine Transport in via Proton Symport, Reversible, periplasmatic
   Cytidine [periplasm] + H+ [periplasm] <-> Cytidine [cytosol] + H+ [cytosol]

64. 2-deoxyadenosine diffusion extracellular to periplasm
   2-deoxyadenosine [extracellular space] <-> 2-deoxyadenosine [periplasm]

65. deoxyadenosine transport in via proton symport reversible, periplasmatic
   2-deoxyadenosine [periplasm] + H+ [periplasm] <-> 2-deoxyadenosine [cytosol] + H+ [cytosol]

66. Deoxycytidine diffusion extracellular to periplasm
   Deoxycytidine [extracellular space] <-> Deoxycytidine [periplasm]

67. deoxycytidine transport in via proton symport reversible, periplasmatic
   Deoxycytidine [periplasm] + H+ [periplasm] <-> Deoxycytidine [cytosol] + H+ [cytosol]

68. Deoxyguanosine diffusion extracellular to periplasm
   Deoxyguanosine [extracellular space] <-> Deoxyguanosine [periplasm]

69. deoxyguanosine transport in via proton symport, periplasmatic
   Deoxyguanosine [periplasm] + H+ [periplasm] -> Deoxyguanosine [cytosol] + H+ [cytosol]

70. Deoxyinosine diffusion extracellular to periplasm
   Deoxyinosine [extracellular space] <-> Deoxyinosine [periplasm]

71. deoxyinosine transport in via proton symport, periplasmatic
   Deoxyinosine [periplasm] + H+ [periplasm] -> Deoxyinosine [cytosol] + H+ [cytosol]

72. Deoxyuridine diffusion extracellular to periplasm
   Deoxyuridine [extracellular space] <-> Deoxyuridine [periplasm]

73. deoxyuridine transport in via proton symport, periplasmatic
   Deoxyuridine [periplasm] + H+ [periplasm] -> Deoxyuridine [cytosol] + H+ [cytosol]

74. Fe2+ diffusion extracellular to periplasm
   Fe2+ [extracellular space] <-> Fe2+ [periplasm]

75. iron (II) transport via ABC system, periplasmatic
   ATP [cytosol] + Fe2+ [periplasm] + H2O [cytosol] -> ADP [cytosol] + Fe2+ [cytosol] + H+ [cytosol] + phosphate [cytosol]

76. Fe3+ diffusion extracellular to periplasm
   Fe3+ [extracellular space] <-> Fe3+ [periplasm]

77. iron (III) transport via ABC system, periplasmatic, EC 3.6.3.30
   ATP [cytosol] + Fe3+ [periplasm] + H2O [cytosol] -> ADP [cytosol] + Fe3+ [cytosol] + H+ [cytosol] + phosphate [cytosol]

78. Folate diffusion extracellular to periplasm
   Folate [extracellular space] <-> Folate [periplasm]

79. Folate transport via ECF transporter, periplasmatic
   ATP [cytosol] + Folate [periplasm] + H2O [cytosol] -> ADP [cytosol] + Folate [cytosol] + H+ [cytosol] + phosphate [cytosol]

80. Formate diffusion extracellular to periplasm
   Formate [extracellular space] <-> Formate [periplasm]

81. formate transport via diffusion, periplasmatic
   Formate [periplasm] <-> Formate [cytosol]

82. Fumarate diffusion extracellular to periplasm
   Fumarate [extracellular space] <-> Fumarate [periplasm]

83. fumarate irreversible transport via symport, periplasmatic
   Fumarate [periplasm] + H+ [periplasm] -> Fumarate [cytosol] + H+ [cytosol]

84. galactitol diffusion extracellular to periplasm
   galactitol [extracellular space] <-> galactitol [periplasm]

85. Galactitol transport via PEP:Pyr PTS, periplasmatic
   galactitol [periplasm] + Phosphoenolpyruvate [cytosol] -> Galactitol 1-phosphate [cytosol] + Pyruvate [cytosol]

86. Transport of Pyruvate Reversible via Proton Symport, periplasmatic
   H+ [periplasm] + Pyruvate [periplasm] <-> H+ [cytosol] + Pyruvate [cytosol]

87. galacturonate transport in via proton symport, periplasmatic
   D-Galacturonate [cytosol] + H+ [cytosol] <-> D-Galacturonate [periplasm] + H+ [periplasm]

88. D-Galacturonate diffusion extracellular to periplasm
   D-Galacturonate [extracellular space] <-> D-Galacturonate [periplasm]

89. gamma-butyrobetaine diffusion extracellular to periplasm
   gamma-butyrobetaine [extracellular space] <-> gamma-butyrobetaine [periplasm]

90. gbbtn[c] ABC transport, periplasmatic
   ATP [cytosol] + gamma-butyrobetaine [periplasm] + H2O [cytosol] -> ADP [cytosol] + gamma-butyrobetaine [cytosol] + H+ [cytosol] + phosphate [cytosol]

91. D-glucuronate diffusion extracellular to periplasm
   D-glucuronate [extracellular space] <-> D-glucuronate [periplasm]

92. glucuronate transport in via proton symport, periplasmatic
   D-glucuronate [periplasm] + H+ [periplasm] <-> D-glucuronate [cytosol] + H+ [cytosol]

93. D-glucose diffusion extracellular to periplasm
   D-glucose [extracellular space] <-> D-glucose [periplasm]

94. D-glucose transport via ABC system, periplasmatic, EC 3.6.3.17
   ATP [cytosol] + D-glucose [periplasm] + H2O [cytosol] -> ADP [cytosol] + D-glucose [cytosol] + H+ [cytosol] + phosphate [cytosol]

95. L-glutamine diffusion extracellular to periplasm
   L-glutamine [extracellular space] <-> L-glutamine [periplasm]

96. L-glutamine reversible transport via proton symport, periplasmatic
   L-glutamine [periplasm] + H+ [periplasm] <-> L-glutamine [cytosol] + H+ [cytosol]

97. L-glutamate diffusion extracellular to periplasm
   L-glutamate [extracellular space] <-> L-glutamate [periplasm]

98. L-glutamate transport via proton symport, reversible, periplasmatic
   L-glutamate [periplasm] + H+ [periplasm] <-> L-glutamate [cytosol] + H+ [cytosol]

99. glycine betaine diffusion extracellular to periplasm
   glycine betaine [extracellular space] <-> glycine betaine [periplasm]

100. Glycine betaine transport via ABC system, periplasmatic
   ATP [cytosol] + glycine betaine [periplasm] + H2O [cytosol] -> ADP [cytosol] + glycine betaine [cytosol] + H+ [cytosol] + phosphate [cytosol]

101. Glycerol diffusion extracellular to periplasm
   Glycerol [extracellular space] <-> Glycerol [periplasm]

102. Glycerol Transport via Channel, periplasmatic
   Glycerol [cytosol] <-> Glycerol [periplasm]

103. Glycine diffusion extracellular to periplasm
   Glycine [extracellular space] <-> Glycine [periplasm]

104. Glycine Reversible Transport via Proton Symport, periplasmatic
   Glycine [periplasm] + H+ [periplasm] <-> Glycine [cytosol] + H+ [cytosol]

105. Guanosine diffusion extracellular to periplasm
   Guanosine [extracellular space] <-> Guanosine [periplasm]

106. Guanosine Transport in via Proton Symport Reversible, periplasmatic
   Guanosine [periplasm] + H+ [periplasm] <-> Guanosine [cytosol] + H+ [cytosol]

107. Oxidized glutathione diffusion extracellular to periplasm
   Oxidized glutathione [extracellular space] <-> Oxidized glutathione [periplasm]

108. oxidized glutathione irreversible uniport, periplasmatic
   Oxidized glutathione [periplasm] -> Oxidized glutathione [cytosol]

109. Guanine diffusion extracellular to periplasm
   Guanine [extracellular space] <-> Guanine [periplasm]

110. guanine transport in via proton symport, periplasmatic
   Guanine [periplasm] + H+ [periplasm] -> Guanine [cytosol] + H+ [cytosol]

111. Water diffusion extracellular to periplasm
   H2O [extracellular space] <-> H2O [periplasm]

112. H2O Transport via Diffusion, periplasmatic
   H2O [periplasm] <-> H2O [cytosol]

113. hydrogen transport, periplasmatic
   Hydrogen [cytosol] <-> Hydrogen [periplasm]

114. Hydrogen diffusion extracellular to periplasm
   Hydrogen [extracellular space] <-> Hydrogen [periplasm]

115. Mercury (Hg+2) ABC transporter, periplasmatic
   ATP [cytosol] + H2O [cytosol] + Hg2+ [cytosol] -> ADP [cytosol] + H+ [cytosol] + Hg2+ [periplasm] + phosphate [cytosol]

116. Hg2+ diffusion extracellular to periplasm
   Hg2+ [extracellular space] <-> Hg2+ [periplasm]

117. L-histidine diffusion extracellular to periplasm
   L-histidine [extracellular space] <-> L-histidine [periplasm]

118. L-histidine reversible transport via proton symport, periplasmatic
   H+ [periplasm] + L-histidine [periplasm] <-> H+ [cytosol] + L-histidine [cytosol]

119. Hypoxanthine diffusion extracellular to periplasm
   Hypoxanthine [extracellular space] <-> Hypoxanthine [periplasm]

120. Hypoxanthine Transport, periplasmatic
   Hypoxanthine [periplasm] <-> Hypoxanthine [cytosol]

121. proton diffusion extracellular to periplasm
   H+ [extracellular space] <-> H+ [periplasm]

122. L-isoleucine diffusion extracellular to periplasm
   L-isoleucine [extracellular space] <-> L-isoleucine [periplasm]

123. L-isoleucine reversible transport via proton symport, periplasmatic
   H+ [periplasm] + L-isoleucine [periplasm] <-> H+ [cytosol] + L-isoleucine [cytosol]

124. Indole diffusion extracellular to periplasm
   Indole [extracellular space] <-> Indole [periplasm]

125. Indole transport via proton symport, reversible, periplasmatic
   H+ [periplasm] + Indole [periplasm] <-> H+ [cytosol] + Indole [cytosol]

126. Inosine diffusion extracellular to periplasm
   Inosine [extracellular space] <-> Inosine [periplasm]

127. Inosine Transport in via Proton Symport, Reversible, periplasmatic
   H+ [periplasm] + Inosine [periplasm] <-> H+ [cytosol] + Inosine [cytosol]

128. Isobutyrate, 2-Methylpropanoate diffusion extracellular to periplasm
   Isobutyrate, 2-Methylpropanoate [extracellular space] <-> Isobutyrate, 2-Methylpropanoate [periplasm]

129. Isobutyrate transport via proton symport, periplasmatic
   H+ [periplasm] + Isobutyrate, 2-Methylpropanoate [periplasm] <-> H+ [cytosol] + Isobutyrate, 2-Methylpropanoate [cytosol]

130. Isocaproate diffusion extracellular to periplasm
   Isocaproate [extracellular space] <-> Isocaproate [periplasm]

131. Isocaproate transport via proton symport, periplasmatic
   H+ [periplasm] + Isocaproate [periplasm] <-> H+ [cytosol] + Isocaproate [cytosol]

132. Isovalerate, 3-Methylbutanoate diffusion extracellular to periplasm
   Isovalerate, 3-Methylbutanoate [extracellular space] <-> Isovalerate, 3-Methylbutanoate [periplasm]

133. Isovalerate transport via proton symport, periplasmatic
   H+ [periplasm] + Isovalerate, 3-Methylbutanoate [periplasm] <-> H+ [cytosol] + Isovalerate, 3-Methylbutanoate [cytosol]

134. D-lactate diffusion extracellular to periplasm
   D-lactate [extracellular space] <-> D-lactate [periplasm]

135. D-Lactate Transport via Proton Symport, periplasmatic
   H+ [periplasm] + D-lactate [periplasm] <-> H+ [cytosol] + D-lactate [cytosol]

136. L-lactate diffusion extracellular to periplasm
   L-lactate [extracellular space] <-> L-lactate [periplasm]

137. L-Lactate Reversible Transport via Proton Symport, periplasmatic
   H+ [periplasm] + L-lactate [periplasm] <-> H+ [cytosol] + L-lactate [cytosol]

138. L-leucine diffusion extracellular to periplasm
   L-leucine [extracellular space] <-> L-leucine [periplasm]

139. L-leucine reversible transport via proton symport, periplasmatic
   H+ [periplasm] + L-leucine [periplasm] <-> H+ [cytosol] + L-leucine [cytosol]

140. L-lysine diffusion extracellular to periplasm
   L-lysine [extracellular space] <-> L-lysine [periplasm]

141. L-lysine transport out via proton antiport reversible, periplasmatic
   H+ [periplasm] + L-lysine [cytosol] <-> H+ [cytosol] + L-lysine [periplasm]

142. Maltose diffusion extracellular to periplasm
   Maltose [extracellular space] <-> Maltose [periplasm]

143. maltose transport via ABC system, periplasmatic, EC 3.6.3.19
   ATP [cytosol] + H2O [cytosol] + Maltose [periplasm] -> ADP [cytosol] + H+ [cytosol] + Maltose [cytosol] + phosphate [cytosol]

144. L-methionine diffusion extracellular to periplasm
   L-methionine [extracellular space] <-> L-methionine [periplasm]

145. L-methionine reversible transport via proton symport, periplasmatic
   H+ [periplasm] + L-methionine [periplasm] <-> H+ [cytosol] + L-methionine [cytosol]

146. magnesium diffusion extracellular to periplasm
   magnesium [extracellular space] <-> magnesium [periplasm]

147. magnesium transport via ABC system, periplasmatic
   ATP [cytosol] + H2O [cytosol] + magnesium [periplasm] -> ADP [cytosol] + H+ [cytosol] + magnesium [cytosol] + phosphate [cytosol]

148. magnesium transport in/out via permease (no H+), periplasmatic
   magnesium [cytosol] <-> magnesium [periplasm]

149. Menaquinone Secretion/ Uptake (Menaquinone 8), periplasmatic
   Menaquinone 8 [cytosol] <-> Menaquinone 8 [periplasm]

150. Menaquinone 8 diffusion extracellular to periplasm
   Menaquinone 8 [extracellular space] <-> Menaquinone 8 [periplasm]

151. Mn2+ diffusion extracellular to periplasm
   Mn2+ [extracellular space] <-> Mn2+ [periplasm]

152. manganese transport in via proton symport, periplasmatic
   H+ [periplasm] + Mn2+ [periplasm] -> H+ [cytosol] + Mn2+ [cytosol]

153. Sodium diffusion extracellular to periplasm
   Sodium [extracellular space] <-> Sodium [periplasm]

154. Nicotinic acid transport by proton symport reversible, periplasmatic
   H+ [cytosol] + Nicotinate [cytosol] <-> H+ [periplasm] + Nicotinate [periplasm]

155. Nicotinate diffusion extracellular to periplasm
   Nicotinate [extracellular space] <-> Nicotinate [periplasm]

156. Sodium Proton Antiporter (H:Na Is 1:1), periplasmatic
   H+ [periplasm] + Sodium [cytosol] <-> H+ [cytosol] + Sodium [periplasm]

157. Nicotinamide transport by proton symport reversible, periplasmatic
   H+ [cytosol] + Nicotinamide [cytosol] <-> H+ [periplasm] + Nicotinamide [periplasm]

158. Nicotinamide diffusion extracellular to periplasm
   Nicotinamide [extracellular space] <-> Nicotinamide [periplasm]

159. Transport of Ammonium ion, periplasmatic
   Ammonium [periplasm] <-> Ammonium [cytosol]

160. Ammonium diffusion extracellular to periplasm
   Ammonium [extracellular space] <-> Ammonium [periplasm]

161. Nitrate diffusion extracellular to periplasm
   Nitrate [extracellular space] <-> Nitrate [periplasm]

162. nitrate transport via ABC system, periplasmatic, EC 3.6.3.26
   ATP [cytosol] + H2O [cytosol] + Nitrate [periplasm] -> ADP [cytosol] + H+ [cytosol] + Nitrate [cytosol] + phosphate [cytosol]

163. O2 transport in via diffusion, periplasmatic
   O2 [periplasm] -> O2 [cytosol]

164. O2 diffusion extracellular to periplasm
   O2 [extracellular space] <-> O2 [periplasm]

165. octadecanoate (n-C18:0) diffusion extracellular to periplasm
   octadecanoate (n-C18:0) [extracellular space] <-> octadecanoate (n-C18:0) [periplasm]

166. Octadecanoate transport via proton symport, periplasmatic
   H+ [periplasm] + octadecanoate (n-C18:0) [periplasm] -> H+ [cytosol] + octadecanoate (n-C18:0) [cytosol]

167. Ornithine diffusion extracellular to periplasm
   Ornithine [extracellular space] <-> Ornithine [periplasm]

168. orntithine reversible transport in via proton symport, periplasmatic
   H+ [periplasm] + Ornithine [periplasm] <-> H+ [cytosol] + Ornithine [cytosol]

169. Orotate Transporter, periplasmatic
   H+ [periplasm] + Orotate [periplasm] -> H+ [cytosol] + Orotate [cytosol]

170. Lead diffusion extracellular to periplasm
   Lead [extracellular space] <-> Lead [periplasm]

171. Lead (Pb+2) ABC transporter, periplasmatic
   ATP [cytosol] + H2O [cytosol] + Lead [cytosol] -> ADP [cytosol] + H+ [cytosol] + Lead [periplasm] + phosphate [cytosol]

172. Protoheme diffusion extracellular to periplasm
   Protoheme [extracellular space] <-> Protoheme [periplasm]

173. Heme transport via ABC system, periplasmatic
   ATP [cytosol] + H2O [cytosol] + Protoheme [periplasm] -> ADP [cytosol] + H+ [cytosol] + Protoheme [cytosol] + phosphate [cytosol]

174. L-phenylalanine diffusion extracellular to periplasm
   L-phenylalanine [extracellular space] <-> L-phenylalanine [periplasm]

175. L-phenylalanine reversible transport via proton symport, periplasmatic
   H+ [periplasm] + L-phenylalanine [periplasm] <-> H+ [cytosol] + L-phenylalanine [cytosol]

176. phosphate transport via ABC system, periplasmatic
   ATP [cytosol] + H2O [cytosol] + phosphate [periplasm] -> ADP [cytosol] + H+ [cytosol] + 2 phosphate [cytosol]

177. PIt6b irreversible, periplasmatic
   H+ [periplasm] + phosphate [periplasm] -> H+ [cytosol] + phosphate [cytosol]

178. PIt7ir, periplasmatic
   3 Sodium [periplasm] + phosphate [periplasm] -> 3 Sodium [cytosol] + phosphate [cytosol]

179. hydrogenphosphate diffusion extracellular to periplasm
   phosphate [extracellular space] <-> phosphate [periplasm]

180. (R)-Pantothenate diffusion extracellular to periplasm
   (R)-Pantothenate [extracellular space] <-> (R)-Pantothenate [periplasm]

181. Pantothenate transport via ECF transporter, periplasmatic
   ATP [cytosol] + H2O [cytosol] + (R)-Pantothenate [periplasm] -> ADP [cytosol] + H+ [cytosol] + phosphate [cytosol] + (R)-Pantothenate [cytosol]

182. Propionate transport via proton symport reversible, periplasmatic
   H+ [cytosol] + Propionate [cytosol] <-> H+ [periplasm] + Propionate [periplasm]

183. propionate diffusion extracellular to periplasm
   Propionate [extracellular space] <-> Propionate [periplasm]

184. Diphosphate export via proton symport, periplasmatic
   H+ [cytosol] + Diphosphate [cytosol] -> H+ [periplasm] + Diphosphate [periplasm]

185. Diphosphate diffusion extracellular to periplasm
   Diphosphate [extracellular space] <-> Diphosphate [periplasm]

186. L-proline diffusion extracellular to periplasm
   L-proline [extracellular space] <-> L-proline [periplasm]

187. proline transporter, periplasmatic
   Sodium [periplasm] + L-proline [periplasm] <-> Sodium [cytosol] + L-proline [cytosol]

188. Putrescine diffusion extracellular to periplasm
   Putrescine [extracellular space] <-> Putrescine [periplasm]

189. Putrescine-ABC transport, periplasmatic, EC 3.6.3.31
   ATP [cytosol] + H2O [cytosol] + Putrescine [periplasm] -> ADP [cytosol] + H+ [cytosol] + phosphate [cytosol] + Putrescine [cytosol]

190. Pyridoxamine diffusion extracellular to periplasm
   Pyridoxamine [extracellular space] <-> Pyridoxamine [periplasm]

191. Pyridoxamine transport via ECF transporter, periplasmatic
   ATP [cytosol] + H2O [cytosol] + Pyridoxamine [periplasm] -> ADP [cytosol] + H+ [cytosol] + phosphate [cytosol] + Pyridoxamine [cytosol]

192. Pyridoxine diffusion extracellular to periplasm
   Pyridoxine [extracellular space] <-> Pyridoxine [periplasm]

193. Pyridoxine transport via ECF transporter, periplasmatic
   ATP [cytosol] + H2O [cytosol] + Pyridoxine [periplasm] -> ADP [cytosol] + H+ [cytosol] + phosphate [cytosol] + Pyridoxine [cytosol]

194. Pyridoxal diffusion extracellular to periplasm
   Pyridoxal [extracellular space] <-> Pyridoxal [periplasm]

195. Pyridoxal transport via ECF transporter, periplasmatic
   ATP [cytosol] + H2O [cytosol] + Pyridoxal [periplasm] -> ADP [cytosol] + H+ [cytosol] + phosphate [cytosol] + Pyridoxal [cytosol]

196. pyruvate diffusion extracellular to periplasm
   Pyruvate [extracellular space] <-> Pyruvate [periplasm]

197. Riboflavin diffusion extracellular to periplasm
   Riboflavin [extracellular space] <-> Riboflavin [periplasm]

198. riboflavin transport in via proton symport reversible, periplasmatic
   H+ [periplasm] + Riboflavin [periplasm] <-> H+ [cytosol] + Riboflavin [cytosol]

199. L-Rhamnose diffusion extracellular to periplasm
   L-Rhamnose [extracellular space] <-> L-Rhamnose [periplasm]

200. L-rhamnose transport via proton symport, periplasmatic
   H+ [periplasm] + L-Rhamnose [periplasm] <-> H+ [cytosol] + L-Rhamnose [cytosol]

201. L-serine diffusion extracellular to periplasm
   L-serine [extracellular space] <-> L-serine [periplasm]

202. L-serine reversible transport via proton symport, periplasmatic
   H+ [periplasm] + L-serine [periplasm] <-> H+ [cytosol] + L-serine [cytosol]

203. Siroheme diffusion extracellular to periplasm
   Siroheme [extracellular space] <-> Siroheme [periplasm]

204. Siroheme transport via ABC system, periplasmatic
   ATP [cytosol] + H2O [cytosol] + Siroheme [periplasm] -> ADP [cytosol] + H+ [cytosol] + phosphate [cytosol] + Siroheme [cytosol]

205. sulfate diffusion extracellular to periplasm
   sulfate [extracellular space] <-> sulfate [periplasm]

206. sulfate transport in via proton symport, periplasmatic
   H+ [periplasm] + sulfate [periplasm] <-> H+ [cytosol] + sulfate [cytosol]

207. Spermidine diffusion extracellular to periplasm
   Spermidine [extracellular space] <-> Spermidine [periplasm]

208. spermidine transport via ABC system, periplasmatic, EC 3.6.3.31
   ATP [cytosol] + H2O [cytosol] + Spermidine [periplasm] -> ADP [cytosol] + H+ [cytosol] + phosphate [cytosol] + Spermidine [cytosol]

209. Succinate diffusion extracellular to periplasm
   Succinate [extracellular space] <-> Succinate [periplasm]

210. succinate transport via proton symport, periplasmatic
   H+ [periplasm] + Succinate [periplasm] <-> H+ [cytosol] + Succinate [cytosol]

211. Thiamin diffusion extracellular to periplasm
   Thiamin [extracellular space] <-> Thiamin [periplasm]

212. thiamine transport via ABC system, periplasmatic
   ATP [cytosol] + H2O [cytosol] + Thiamin [periplasm] -> ADP [cytosol] + H+ [cytosol] + phosphate [cytosol] + Thiamin [cytosol]

213. L-threonine diffusion extracellular to periplasm
   L-threonine [extracellular space] <-> L-threonine [periplasm]

214. L-threonine reversible transport via proton symport, periplasmatic
   H+ [periplasm] + L-threonine [periplasm] <-> H+ [cytosol] + L-threonine [cytosol]

215. Thymidine diffusion extracellular to periplasm
   Thymidine [extracellular space] <-> Thymidine [periplasm]

216. Thymidine Transport in via Proton Symport Reversible, periplasmatic
   H+ [periplasm] + Thymidine [periplasm] <-> H+ [cytosol] + Thymidine [cytosol]

217. L-tryptophan diffusion extracellular to periplasm
   L-tryptophan [extracellular space] <-> L-tryptophan [periplasm]

218. L-tryptophan reversible transport via proton symport, periplasmatic
   H+ [periplasm] + L-tryptophan [periplasm] <-> H+ [cytosol] + L-tryptophan [cytosol]

219. tetradecanoate (n-C14:0) diffusion extracellular to periplasm
   tetradecanoate (n-C14:0) [extracellular space] <-> tetradecanoate (n-C14:0) [periplasm]

220. Tetradecanoate transport via proton symport, periplasmatic
   H+ [periplasm] + tetradecanoate (n-C14:0) [periplasm] -> H+ [cytosol] + tetradecanoate (n-C14:0) [cytosol]

221. L-tyrosine diffusion extracellular to periplasm
   L-tyrosine [extracellular space] <-> L-tyrosine [periplasm]

222. L-tyrosine reversible transport via proton symport, periplasmatic
   H+ [periplasm] + L-tyrosine [periplasm] <-> H+ [cytosol] + L-tyrosine [cytosol]

223. uracil diffusion extracellular to periplasm
   uracil [extracellular space] <-> uracil [periplasm]

224. uracil transport in via proton symport, periplasmatic
   H+ [periplasm] + uracil [periplasm] -> H+ [cytosol] + uracil [cytosol]

225. Uridine diffusion extracellular to periplasm
   Uridine [extracellular space] <-> Uridine [periplasm]

226. Uridine Transport in via Proton Symport Reversible, periplasmatic
   H+ [periplasm] + Uridine [periplasm] <-> H+ [cytosol] + Uridine [cytosol]

227. L-valine diffusion extracellular to periplasm
   L-valine [extracellular space] <-> L-valine [periplasm]

228. L-valine reversible transport via proton symport, periplasmatic
   H+ [periplasm] + L-valine [periplasm] <-> H+ [cytosol] + L-valine [cytosol]

229. Xanthine diffusion extracellular to periplasm
   Xanthine [extracellular space] <-> Xanthine [periplasm]

230. xanthine transport in via proton symport, periplasmatic
   H+ [periplasm] + Xanthine [periplasm] -> H+ [cytosol] + Xanthine [cytosol]

231. aldehydo-D-xylose diffusion extracellular to periplasm
   aldehydo-D-xylose [extracellular space] <-> aldehydo-D-xylose [periplasm]

232. D-Xylose Reversible Transport, periplasmatic
   aldehydo-D-xylose [periplasm] <-> aldehydo-D-xylose [cytosol]

233. Diffusion, periplasmatic
   Pyridoxal 5-phosphate [periplasm] <-> Pyridoxal 5-phosphate [cytosol]